filtered-Reactions.tbl (DriesClose/Validation-PaRMMoSaHN): indole-3-acetate biosynthesis II
Organism: an organism or community that the file does not name
9 reactions and 4 genes.

reaction | equation | compartment | EC | gene rule | PMID
Acetamide amidohydrolase | H2O + Acetamide => NH3 + Acetate | cytosol | 3.5.1.4 | MAHDIM_01415 | -
L-Tryptophan:2-oxoglutarate aminotransferase | 2-Oxoglutarate + L-Tryptophan <=> L-Glutamate + Indolepyruvate | cytosol | 2.6.1.1, 2.6.1.57, 2.6.1.27 | MAHDIM_00625 or MAHDIM_01400 or MAHDIM_10410 | -
5-Hydroxy-L-tryptophan:2-oxoglutarate aminotransferase | 2-Oxoglutarate + 5-Hydroxy-L-tryptophan <=> L-Glutamate + 5-Hydroxyindolepyruvate | cytosol | 2.6.1.1, 2.6.1.57, 2.6.1.27 | MAHDIM_00625 or MAHDIM_01400 or MAHDIM_10410 | -
2-phenylacetamide amidohydrolase | H2O + H+ + 2-Phenylacetamide => NH3 + PACT | cytosol | 3.5.1.4 | MAHDIM_01415 | -
Indole-3-acetamide amidohydrolase | H2O + Indole-3-acetamide => NH3 + Indoleacetate | cytosol | 3.5.1.4 | MAHDIM_01415 | -
4-Guanidinobutanamide amidohydrolase | H2O + 4-Guanidinobutanamide => NH3 + 4-Guanidinobutanoate | cytosol | 3.5.1.4 | MAHDIM_01415 | -
AMID5 | H2O + Acrylamide => NH3 + Acrylate | cytosol | 3.5.1.4 | MAHDIM_01415 | -
Acylamide aminohydrolase | H2O + Benzamide => NH3 + Benzoate | cytosol | 3.5.1.4 | MAHDIM_01415 | -
Monocarboxylic acid amide amidohydrolase | H2O + Monocarboxylic acid amide => NH3 + Carboxylic acid | cytosol | 3.5.1.4 | MAHDIM_01415 | -

Genes: MAHDIM_01415, MAHDIM_00625, MAHDIM_01400, MAHDIM_10410